Nitrotoluene degradation in Staphylococcus sp. SM9054
Subsystem of 2807624.3 (emmamglass/PATHGENN), a genome-scale metabolic model of Staphylococcus sp. SM9054. It holds 4 reactions and 2 genes.
The model file names no subsystems; reactions are grouped by the subsystem or pathway that their identifiers have in BiGG, VMH, KEGG or MetaCyc, so a group may be only a fragment of its pathway.
The model names genes by KEGG entries, such as mmw:Mmwyl1_3894. These are probably homologs, not this organism's own genes.

1. rxn07804 (rxn07804_c), EC 1.-.-.-
   Trinitrotoluene + 2 NADPH + 2 H+ ⇌ 4-Hydroxylamino-2,6-dinitrotoluene + H2O + 2 NADP  (cytosol)
   Genes: mmw:Mmwyl1_3894

2. rxn07807 (rxn07807_c), EC 1.-.-.-
   2 NADH + 2 H+ + Trinitrotoluene ⇌ H2O + 2 NAD + 4-Hydroxylamino-2,6-dinitrotoluene  (cytosol)
   Genes: mmw:Mmwyl1_3894

3. rxn07832 (rxn07832_c), EC 1.-.-.-
   2 NADH + 2 H+ + Trinitrotoluene ⇌ 2-Hydroxylamino-4,6-dinitrotoluene + H2O + 2 NAD  (cytosol)
   Genes: mmw:Mmwyl1_3894

4. acetyl-CoA:2,4-diamino-6-nitrotoluene N-acetyltransferase (rxn07826_c), EC 2.3.1.5
   2,4-Diamino-6-nitrotoluene + Acetyl-CoA → 4-Acetamido-2-amino-6-nitrotoluene + CoA  (cytosol)
   Genes: pbj:VN24_21995